Histidine metabolism in Corynebacterium lactis RW2-5
Subsystem of KBase model GCF_001274895.1, a genome-scale metabolic model of Corynebacterium lactis RW2-5. It holds 11 reactions and 15 genes.
The model file names no subsystems; reactions are grouped by the subsystem or pathway that their identifiers have in BiGG, VMH, KEGG or MetaCyc, so a group may be only a fragment of its pathway.

1. 5-Amino-2-oxopentanoate:2-oxoglutarate aminotransferase (rxn02320_c0), EC 2.6.1.9
   2-Oxoglutarate + L-histidinol-phosphate <=> L-Glutamate + imidazole acetol-phosphate  (cytosol)
   Genes: CLAC_RS07480 and CLAC_RS00595

2. 1-(5-phospho-D-ribosyl)-ATP:diphosphate phospho-alpha-D-ribosyl-transferase (rxn00789_c0), EC 2.4.2.17
   ATP + PRPP => PPi + H+ + Phosphoribosyl-ATP  (cytosol)
   Genes: CLAC_RS06355

3. Phosphoribosyl-ATP pyrophosphohydrolase (rxn02834_c0), EC 3.6.1.31
   H2O + Phosphoribosyl-ATP => PPi + 2 H+ + Phosphoribosyl-AMP  (cytosol)
   Genes: CLAC_RS06350 and CLAC_RS07435

4. 1-(5-phospho-D-ribosyl)-AMP 1,6-hydrolase (rxn02835_c0), EC 3.5.4.19
   H2O + Phosphoribosyl-AMP <=> phosphoribosylformiminoaicar-phosphate  (cytosol)
   Genes: CLAC_RS06350 and CLAC_RS07435

5. N-(5'-Phospho-D-ribosylformimino)-5-amino-1- (5''-phospho-D-ribosyl)-4-imidazolecarboxamide ketol-isomerase (rxn03175_c0), EC 5.3.1.16
   H+ + phosphoribosylformiminoaicar-phosphate <=> phosphoribulosylformimino-AICAR-phosphate  (cytosol)
   Genes: CLAC_RS07450

6. Imidazole-glycerol-3-phosphate synthase (rxn03135_c0), EC 2.4.2.-, 4.1.3.-, 4.3.2.10
   L-Glutamine + phosphoribulosylformimino-AICAR-phosphate => L-Glutamate + 2 H+ + D-erythro-imidazol-glycerol-phosphate + AICAR  (cytosol)
   Genes: CLAC_RS07440 and CLAC_RS07455

7. D-erythro-1-(Imidazol-4-yl)glycerol 3-phosphate hydro-lyase (rxn02473_c0), EC 4.2.1.19
   D-erythro-imidazol-glycerol-phosphate => H2O + imidazole acetol-phosphate  (cytosol)
   Genes: CLAC_RS07475

8. L-Histidinol-phosphate phosphohydrolase (rxn02160_c0), EC 3.1.3.15
   H2O + L-histidinol-phosphate => Phosphate + L-Histidinol  (cytosol)
   Genes: CLAC_RS08945 and CLAC_RS07445

9. L-Histidinol:NAD+ oxidoreductase (rxn02159_c0), EC 1.1.1.23
   NAD + L-Histidinol <=> NADH + H+ + L-Histidinal  (cytosol)
   Genes: CLAC_RS07485

10. L-Histidinal:NAD+ oxidoreductase (rxn00863_c0), EC 1.1.1.23
   H2O + NAD + L-Histidinal => NADH + 2 H+ + L-Histidine  (cytosol)
   Genes: CLAC_RS07485

11. Imidazole acetaldehyde:NAD+ oxidoreductase (rxn02853_c0), EC 1.2.1.3
   H2O + NAD + Imidazole acetaldehyde => NADH + 2 H+ + 4-Imidazoleacetate  (cytosol)
   Genes: CLAC_RS08780 and CLAC_RS08280 and CLAC_RS11015

Genes: CLAC_RS07480, CLAC_RS00595, CLAC_RS06355, CLAC_RS08945, CLAC_RS07445, CLAC_RS07485, CLAC_RS06350, CLAC_RS07435, CLAC_RS07450, CLAC_RS07440, CLAC_RS07455, CLAC_RS08780, CLAC_RS08280, CLAC_RS11015, CLAC_RS07475